D-Arginine and D-ornithine metabolism in Bacillus clausii (strain KSM-K16)
Subsystem of Path2Models BMID000000140784, a genome-scale metabolic model of Bacillus clausii (strain KSM-K16). It holds 6 reactions and 1 gene.
The model assigns no subsystems; reactions are grouped by the KEGG pathway of their KEGG reaction, so a group may be only a fragment of its pathway. Arrows are two-way because the pipeline did not curate directions.

1. D-Arginine:2-oxoglutarate aminotransferase, EC 2.6.1.21
   D-argininium(1+) + a 2-oxocarboxylate <=> 5-guanidino-2-oxopentanoate + a D-amino acid  (intracellular)
   Genes: ABC2489

2. D-Ornithine:2-oxoglutarate aminotransferase, EC 2.6.1.21
   D-ornithinium(1+) + a 2-oxocarboxylate <=> 5-amino-2-oxopentanoic acid zwitterion + a D-amino acid  (intracellular)
   Genes: ABC2489

3. D-Ornithine:oxygen oxidoreductase (deaminating), EC 1.4.3.3
   NH4(+) + 5-amino-2-oxopentanoic acid zwitterion + hydrogen peroxide <=> D-ornithinium(1+) + H2O + dioxygen  (intracellular)
   Genes: ABC2489

4. D-Ornithine 4,5-aminomutase, EC 5.4.3.5
   D-ornithinium(1+) <=> (2R,4S)-2,4-diazaniumylpentanoate  (intracellular)

5. D-threo-2,4-diaminopentanoate:NADP+ oxidoreductase(deaminating), EC 1.2.1.12, 1.4.1.12
   H(+) + NH4(+) + 2-amino-4-oxopentanoic acid zwitterion + NADPH <=> (2R,4S)-2,4-diazaniumylpentanoate + H2O + NADP(+)  (intracellular)

6. ornithine racemase, EC 5.1.1.10, 5.1.1.12, 5.1.1.9
   L-ornithinium(1+) <=> D-ornithinium(1+)  (intracellular)